AGORA2 Escherichia coli 07798: Urea cycle
Organism: Escherichia coli 07798
8 reactions and 19 genes.

1. N-acetylglutamate synthase, EC 2.3.1.1
   Acetyl-CoA + L-glutamate → N-acetyl-L-glutamate(2-) + CoA + H+  (cytosol)
   Genes: 1005566.3.3295_1.peg

2. Acetylornithine deacetylase, reversible, EC 3.5.1.14, 3.5.1.16
   N(2)-acetyl-L-ornithine + H2O ⇌ Acetate + Ornithine  (cytosol)
   Genes: 1005566.3.2261_10.peg or 1005566.3.3126_14.peg or 1005566.3.3833_8.peg

3. Glycine Amidinotransferase, Cytosolic, EC 2.1.4.1
   L-arginine + Glycine ⇌ guanidinoacetic acid + Ornithine  (cytosol)
   Genes: BE42_RS22245 or BE42_RS02185 or WP_000130181.1 or BE42_RS18190 or BE42_RS09195

4. ornithine carbamoyltransferase, EC 2.1.3.3
   Carbamoyl phosphate + Ornithine ⇌ L-citrulline + H+ + phosphate  (cytosol)
   Genes: 1005566.3.4814_21.peg or 1005566.3.4819_21.peg

5. Ornithine Decarboxylase, EC 4.1.1.17
   H+ + Ornithine → CO2 + Putrescine  (cytosol)
   Genes: (WP_001489686.1 or BE42_RS19185 or WP_001490494.1 or BE42_RS07040) or (WP_001120732.1 or BE42_RS07580)

6. Spermidine Synthase, EC 2.5.1.16
   S-Adenosylmethioninamine + Putrescine → 5-Methylthioadenosine + H+ + Spermidine  (cytosol)
   Genes: BE42_RS21710

7. N-acetyl-g-glutamyl-phosphate reductase, EC 1.2.1.38
   2-acetamido-5-oxopentanoate + NADP+ + phosphate ⇌ N-acetyl-L-gamma-glutamyl phosphate(3-) + H+ + NADPH  (cytosol)
   Genes: 1005566.3.4490_5.peg

8. L-Glutamate 5-Semialdehyde Dehydratase (Spontaneous)
   L-Glutamate 5-semialdehyde → 1-Pyrroline-5-carboxylate + H2O + H+  (cytosol)

Genes: 1005566.3.3295_1.peg, 1005566.3.2261_10.peg, 1005566.3.3126_14.peg, 1005566.3.3833_8.peg, 1005566.3.4490_5.peg, BE42_RS22245, BE42_RS02185, WP_000130181.1, BE42_RS18190, BE42_RS09195, 1005566.3.4814_21.peg, 1005566.3.4819_21.peg, WP_001489686.1, BE42_RS19185, WP_001490494.1, BE42_RS07040, WP_001120732.1, BE42_RS07580, BE42_RS21710